Cardiolipin Biosynthesis CL(a-13:0/a-17:0/18:2(9Z,11Z)/i-14:0) (SMP0044297, PW045201)

Organism: Homo sapiens
Category: Disease

Summary
Cardiolipin (CL) is an important component of the inner mitochondrial membrane where it constitutes about 20% of the total lipid composition. It is essential for the optimal function of numerous enzymes that are involved in mitochondrial energy metabolism. (Wikipedia) Cardiolipin biosynthesis occurs mainly in the mitochondria, but there also exists an alternative synthesis route for CDP-diacylglycerol that takes place in the endoplasmic reticulum. This second route may supplement this pathway. All membrane-localized enzymes are coloured dark green in the image. First, dihydroxyacetone phosphate (or glycerone phosphate) from glycolysis is used by the cytosolic enzyme glycerol-3-phosphate dehydrogenase [NAD(+)] to synthesize sn-glycerol 3-phosphate. Second, the mitochondrial outer membrane enzyme glycerol-3-phosphate acyltransferase esterifies an acyl-group to the sn-1 position of sn-glycerol 3-phosphate to form 1-acyl-sn-glycerol 3-phosphate (lysophosphatidic acid or LPA). Third, the enzyme 1-acyl-sn-glycerol-3-phosphate acyltransferase converts LPA into phosphatidic acid (PA or 1,2-diacyl-sn-glycerol 3-phosphate) by esterifying an acyl-group to the sn-2 position of the glycerol backbone. PA is then transferred to the inner mitochondrial membrane to continue cardiolipin synthesis. Fourth, magnesium-dependent phosphatidate cytidylyltransferase catalyzes the conversion of PA into CDP-diacylglycerol. Fifth, CDP-diacylglycerol--glycerol-3-phosphate 3-phosphatidyltransferase synthesizes phosphatidylglycerophosphate (PGP). Sixth, phosphatidylglycerophosphatase and protein-tyrosine phosphatase dephosphorylates PGP to form phosphatidylglycerol (PG). Last, cardiolipin synthase catalyzes the synthesis of cardiolipin by transferring a phosphatidyl group from a second CDP-diacylglycerol to PG. It requires a divalent metal cation cofactor. Newly synthesized cardiolipins undergo remodeling, a process carried out by the enzyme tafazzin. A mutated tafazzin gene disrupts this post-synthetic remodeling and causes Barth syndrome (BTHS), an X-linked human disease (PMID: 16973164). BTHS patients seem to lack acyl specificity and consequently, many potential cardiolipin species can exist (PMID: 16226238).

Steps
1. NADH + Dihydroxyacetone phosphate + Hydrogen Ion => NAD + Glycerol 3-phosphate; enzyme: Glycerol-3-phosphate dehydrogenase [NAD(+)], cytoplasmic (GPD1)
2. Anteisotridecanoyl-CoA + Glycerol 3-phosphate => Coenzyme A + LPA(a-13:0/0:0); enzyme: Glycerol-3-phosphate acyltransferase 1, mitochondrial (GPAM)
3. Anteisoheptadecanoyl-CoA + LPA(a-13:0/0:0) => Coenzyme A + PA(a-13:0/a-17:0); enzyme: 1-acyl-sn-glycerol-3-phosphate acyltransferase epsilon (AGPAT5)
4. Cytidine triphosphate + PA(a-13:0/a-17:0) => CDP-DG(a-13:0/a-17:0) + Pyrophosphate; enzyme: Phosphatidate cytidylyltransferase 2 (CDS2); EC 2.7.7.41
5. CDP-DG(a-13:0/a-17:0) + Glycerol 3-phosphate => Cytidine monophosphate + PGP(a-13:0/a-17:0); enzyme: CDP-diacylglycerol--glycerol-3-phosphate 3-phosphatidyltransferase, mitochondrial (PGS1); EC 2.7.8.5
6. Water + PGP(a-13:0/a-17:0) => PG(a-13:0/a-17:0) + Phosphate; enzyme: Phosphatidylglycerophosphatase and protein-tyrosine phosphatase 1 (PTPMT1)
7. PG(a-13:0/a-17:0) + CDP-DG(18:2(9Z,11Z)/i-14:0) => Cytidine monophosphate + CL(a-13:0/a-17:0/18:2(9Z,11Z)/i-14:0); enzyme: Cardiolipin synthase (CRLS1)

Linked pathways
Glycolysis via Dihydroxyacetone phosphate

Proteins
Phosphatidate cytidylyltransferase 2 (CDS2, O95674); Cardiolipin synthase (CRLS1, Q9UJA2); CDP-diacylglycerol--glycerol-3-phosphate 3-phosphatidyltransferase, mitochondrial (PGS1, Q32NB8); Glycerol-3-phosphate acyltransferase 1, mitochondrial (GPAM, Q9HCL2); Glycerol-3-phosphate dehydrogenase [NAD(+)], cytoplasmic (GPD1, P21695); Phosphatidylglycerophosphatase and protein-tyrosine phosphatase 1 (PTPMT1, Q8WUK0); 1-acyl-sn-glycerol-3-phosphate acyltransferase epsilon (AGPAT5, Q9NUQ2)

Metabolites
Anteisoheptadecanoyl-CoA; Anteisotridecanoyl-CoA; CDP-DG(18:2(9Z,11Z)/i-14:0); CDP-DG(a-13:0/a-17:0); CL(a-13:0/a-17:0/18:2(9Z,11Z)/i-14:0); Coenzyme A; Cytidine monophosphate; Cytidine triphosphate; Dihydroxyacetone phosphate; Glycerol 3-phosphate; Hydrogen Ion; LPA(a-13:0/0:0); NAD; NADH; PA(a-13:0/a-17:0); PG(a-13:0/a-17:0); PGP(a-13:0/a-17:0); Phosphate; Pyrophosphate; Water

References
PMID 16678169, PMID 21173190, PMID 22409430, PMID 18238778, PMID 16460752, PMID 24549054, PMID 7772607, PMID 14702039, PMID 17974005